1316412.3 (emmamglass/PATHGENN): Glutathione metabolism
Organism: Streptococcus sp. HSISS3
9 reactions and 8 genes.
The model file names no subsystems; reactions are grouped by the subsystem or pathway that their identifiers have in BiGG, VMH, KEGG or MetaCyc, so a group may be only a fragment of its pathway.
Identifiers like seqi:A6J79_06885 are KEGG genes, often of other species, which seem to stand in for this genome's matching genes.

1. Isocitrate Dehydrogenase (Nadp+) (rxn33806_c), EC 1.1.1.42
   NADP + Isocitrate => NADPH + CO2 + 2-Oxoglutarate  (cytosol)
   Genes: seqi:A6J79_06885

2. (5-Glutamyl)-peptide:amino-acid 5-glutamyltransferase (rxn11997_c), EC 2.3.2.2
   R-S-Glutathione + H2O <=> R-S-Cysteinylglycine + L-Glutamate  (cytosol)
   Genes: hpaz:K756_11830

3. Gamma-Glutamylcysteine Synthetase (rxn27893_c), EC 6.3.2.2
   ATP + L-Glutamate + L-Cysteine => gamma-Glutamylcysteine + ADP + Phosphate + H+  (cytosol)
   Genes: stc:str1413 or sgy:Sgly_0924

4. Glutathione Gamma-Glutamylaminopeptidase (rxn33431_c), EC 2.3.2.2, 3.4.19.13
   H2O + GSH <=> L-Glutamate + Cys-Gly  (cytosol)
   Genes: hpaz:K756_11830

5. L-cysteinylglycine dipeptidase (rxn32991_c), EC 3.4.11.1, 3.4.11.2, 3.4.11.23
   Cys-Gly + H2O <=> Glycine + L-Cysteine  (cytosol)
   Genes: strs:SSAL8618_05425

6. Cytosol Aminopeptidase (rxn31689_c), EC 3.4.11.1, 3.4.11.2, 3.4.11.23
   R-S-Cysteinylglycine + H2O <=> R-S-Alanine + Glycine  (cytosol)
   Genes: strs:SSAL8618_05425

7. Glutathione:L-Amino-Acid 5-Glutamyltransferase (rxn05952_c), EC 2.3.2.2
   GSH + L-Amino acid <=> (5-L-Glutamyl)-L-amino acid + Cys-Gly  (cytosol)
   Genes: hpaz:K756_11830

8. Glutathione Reductase (Nadph) (rxn32133_c), EC 1.6.4.2, 1.8.1.7
   Oxidized glutathione + NADPH + H+ <=> NADP + 2 GSH  (cytosol)
   Genes: llm:llmg_2331 or seqi:A6J79_04910

9. GLUTATHIONE PEROXIDASE 6 (rxn33349_c), EC 1.11.1.9
   H2O2 + 2 GSH => 2 H2O + Oxidized glutathione  (cytosol)
   Genes: stj:SALIVA_1372

Genes: strs:SSAL8618_05425, seqi:A6J79_06885, llm:llmg_2331, seqi:A6J79_04910, stj:SALIVA_1372, stc:str1413, sgy:Sgly_0924, hpaz:K756_11830